Gut microbiome atlas model msp_0329, a genome-scale metabolic model of Clostridium butyricum (metagenomic species pangenome msp_0329): subsystems with one or two reactions
The model file names no subsystems; reactions are grouped by the subsystem or pathway that their identifiers have in BiGG, VMH, KEGG or MetaCyc, so a group may be only a fragment of its pathway.

1. Pyrophosphate phosphohydrolase, EC 3.6.1.1
   H2O + PPi → 2 Phosphate + 2 H+  (cytosol)
Subsystem: (aminomethyl)phosphonate degradation

1. pyruvate:NAD+ 2-oxidoreductase (CoA-acetylating), EC 1.2.4.1, 1.8.1.4, 2.3.1.12, 1.2.1.51
   NAD + CoA + Pyruvate → NADH + CO2 + Acetyl-CoA  (cytosol)
Subsystem: pyruvate fermentation to acetate and lactate I

1. Superoxide:superoxide oxidoreductase, EC 1.15.1.1
   2 O2- → O2 + H2O2  (cytosol)
Subsystem: superoxide radicals degradation

1. (S)-3-Hydroxy-3-methylglutaryl-CoA acetoacetate-lyase, EC 4.1.3.4
   HMG-CoA ⇌ Acetyl-CoA + Acetoacetate  (cytosol)
2. Succinyl-CoA:3-oxo-acid CoA-transferase, EC 2.8.3.5
   Succinyl-CoA + Acetoacetate ⇌ Succinate + Acetoacetyl-CoA  (cytosol)
Subsystem: Synthesis and degradation of ketone bodies

1. GTP 7,8-8,9-dihydrolase, EC 3.5.4.16
   H2O + GTP → Formate + H+ + 7,8-Dihydroneopterin 3'-triphosphate  (cytosol)
Subsystem: superpathway of chorismate metabolism

1. O-Acetyl-L-homoserine acetate-lyase (adding methanethiol), EC 2.5.1.49, 4.2.99.10
   MTTL + O-Acetyl-L-homoserine → Acetate + L-Methionine + H+  (cytosol)
Subsystem: S-methyl-5-thio-alpha-D-ribose 1-phosphate degradation II

1. salicylate,NADH:oxygen oxidoreductase (1-hydroxylating,, EC 1.14.13.1
   NADH + O2 + 2 H+ + SALC → H2O + NAD + CO2 + Catechol  (cytosol)
Subsystem: Dioxin degradation

1. Phosphoenolpyruvate:glycerone phosphotransferase, EC 2.7.1.121
   Phosphoenolpyruvate + Glycerone → Pyruvate + Glycerone-phosphate  (cytosol)
Subsystem: glycerol degradation V

1. Acetyl-CoA:acetyl-CoA C-acetyltransferase, EC 2.3.1.9, 2.3.1.16
   CoA + 3-Oxohexanoyl-CoA → Acetyl-CoA + Butyryl-CoA  (cytosol)
Subsystem: Fatty acid elongation

1. UDP galactose:undecaprenyl-phosphate galactose phosphotransferase, EC 2.7.8.6
   UDP-galactose + Undecaprenylphosphate ⇌ UMP + alpha-D-Galactosyl-diphosphoundecaprenol  (cytosol)
Subsystem: succinoglycan biosynthesis

1. D-Gluconate:NAD+ 5-oxidoreductase, EC 1.1.1.69
   NADH + H+ + 5-Dehydrogluconate → NAD + GLCN  (cytosol)
2. D-Gluconate:NADP+ 5-oxidoreductase, EC 1.1.1.69
   NADPH + H+ + 5-Dehydrogluconate → NADP + GLCN  (cytosol)
Subsystem: L-idonate degradation

1. ATP:Sedoheptulose 7-phosphate 1-phosphotransferase, EC 2.7.1.11
   ATP + Sedoheptulose7-phosphate → ADP + Sedoheptulose 1,7-bisphosphate  (cytosol)
Subsystem: sedoheptulose bisphosphate bypass

1. L-Aspartate-4-semialdehyde hydro-lyase (adding pyruvate and, EC 4.2.1.52
   Pyruvate + L-Aspartate4-semialdehyde → 2 H2O + H+ + Dihydrodipicolinate  (cytosol)
Subsystem: L-lysine biosynthesis I

1. Hg:NADP+ oxidoreductase, EC 1.16.1.1
   NADP + Hg → NADPH + H+ + Hg2+  (cytosol)
Subsystem: phenylmercury acetate degradation

1. Cephalosporin-C acetylhdrolase, EC 3.1.1.41
   H2O + Cephalosporin C → Acetate + H+ + Deacetylcephalosporin C  (cytosol)
2. Penicillin hydrolase, EC 3.5.2.6
   H2O + Penam → H+ + Penicilloic acid  (cytosol)
Subsystem: Penicillin and cephalosporin biosynthesis

1. (R)-Propane-1,2-diol:NAD+ oxidoreductase, EC 1.1.1.77
   NADH + H+ + D-Lactaldehyde → NAD + (R)-1,2-Propanediol  (cytosol)
Subsystem: methylglyoxal degradation VI

1. O3-Acetyl-L-serine acetate-lyase (adding hydrogen sulfide), EC 2.5.1.47
   O-Acetyl-L-serine + Selenide ⇌ Acetate + H+ + Selenocysteine  (cytosol)
Subsystem: superpathway of seleno-compound metabolism

1. 3-Ketolactose galactohydrolase, EC 3.2.1.23
   H2O + 3-Ketolactose → beta-D-Glucose + 3-Keto-beta-D-galactose  (cytosol)
Subsystem: lactose degradation II

1. Chloroacetic acid halidohydrolase, EC 3.8.1.2, 3.8.1.3
   H2O + Chloroacetic acid ⇌ H+ + Cl- + Glycolate  (cytosol)
Subsystem: Chlorocyclohexane and chlorobenzene degradation

1. rxn03798, EC 2.8.3.1
   Acetate + Lactoyl-CoA ⇌ Acetyl-CoA + L-Lactate  (cytosol)
2. phenylacetonitrile aminohydrolase, EC 3.5.5.1
   NH3 + PACT → 2 H2O + H+ + Benzyl cyanide  (cytosol)
Subsystem: Styrene degradation

1. UDP-N-acetyl-D-mannosamine:N-acetyl-beta-D-, EC 2.4.1.187
   UDP-N-acetyl-D-mannosamine + Undecaprenyl diphospho N-acetyl-glucosamine ⇌ UDP + N-Acetyl-beta-D-mannosaminyl-1,4-N-acetyl-D- glucosaminyldiphosphoundecaprenol  (cytosol)
Subsystem: poly(ribitol phosphate) wall teichoic acid biosynthesis I (B. subtilis)

1. (S)-3-Hydroxybutanoyl-CoA:NADP+ oxidoreductase, EC 1.1.1.157
   NADPH + H+ + Acetoacetyl-CoA → NADP + 3-Hydroxybutanoyl-CoA  (cytosol)
Subsystem: acetyl-CoA fermentation to butanoate II

1. rxn03906, EC 1.14.13.1
   NADH + O2 + 2 H+ + 1-Hydroxy-2-naphthoate → H2O + NAD + CO2 + 1,2-Naphthalenediol  (cytosol)
Subsystem: Polycyclic aromatic hydrocarbon degradation

1. FMNH2:NAD+ oxidoreductase, EC 1.5.1.29
   NADH + FMN + H+ → NAD + FMNH2  (cytosol)
2. FMNH2:NADP+ oxidoreductase, EC 1.5.1.29
   NADPH + FMN + H+ → NADP + FMNH2  (cytosol)
Subsystem: Butirosin and neomycin biosynthesis

1. Aldehyde:NAD+ oxidoreductase, EC 1.2.1.3
   H2O + NAD + Perillaldehyde → NADH + 2 H+ + Perillic acid  (cytosol)
Subsystem: Limonene and pinene degradation

1. vestitone:NADP+ oxidoreductase, EC 1.3.1.45
   NADPH + H+ + 2'-Hydroformononetin ⇌ NADP + Vestitone  (cytosol)
Subsystem: Isoflavonoid biosynthesis

1. sedoheptulose-7-phosphate:D-glyceraldehyde-3-phosphate, EC 2.2.1.1
   ribose-5-phosphate + Aminofructose 6-phosphate → Sedoheptulose7-phosphate + Iminoerythrose 4-phosphate  (cytosol)
Subsystem: Biosynthesis of ansamycins

1. 1,2-Dihydronaphthalene-1,2-diol dehydrogenase, EC 1.3.1.20
   NADP + 1,2-Dihydronaphthalene-1,2-diol → NADPH + H+ + 1,2-Naphthalenediol  (cytosol)
Subsystem: Metabolism of xenobiotics by cytochrome P450

1. Glutathione: 5-HPETE oxidoreductase, EC 1.11.1.9
   2 GSH + 5(S)-HPETE → H2O + Oxidized glutathione + 5-HETE  (cytosol)
2. Glutathione: 15-HPETE oxidoreductase, EC 1.11.1.9
   2 GSH + 15(S)-HPETE → H2O + Oxidized glutathione + 15(S)-HETE  (cytosol)
Subsystem: Arachidonic acid metabolism

1. S-adenosyl-L-methionine:precorrin-1 C-methyltransferase, EC 2.1.1.107
   S-Adenosyl-homocysteine + H+ + Precorrin 2 → S-Adenosyl-L-methionine + Precorrin 1  (cytosol)
2. S-adenosyl-L-methionine:uroporphyrinogen-III C-methyltransferase, EC 2.1.1.107
   S-Adenosyl-homocysteine + H+ + Precorrin 1 → S-Adenosyl-L-methionine + UroporphyrinogenIII  (cytosol)
Subsystem: adenosylcobalamin biosynthesis II (aerobic)

1. rxn05118, EC 2.6.1.82
   4-Aminobutanal → H2O + 1-Pyrroline  (cytosol)
Subsystem: superpathway of L-arginine and L-ornithine degradation

1. fatty-acid--CoA ligase (tetradecanoate), EC 6.2.1.3
   ATP + CoA + H+ + Myristic acid → PPi + AMP + Myristoyl-CoA  (cytosol)
Subsystem: long-chain fatty acid activation

1. GDPmannose:dolichyl-phosphate O-beta-D-mannosyltransferase, EC 2.4.1.83
   GDP-mannose + Dolichyl phosphate ⇌ GDP + Dolichyl phosphate D-mannose  (cytosol)
Subsystem: N-Glycan biosynthesis

1. S-(5-deoxy-D-ribos-5-yl)-L-homocysteine homocysteine-lyase, EC 4.4.1.21
   S-Ribosylhomocysteine → Homocysteine + 4-5-dihydroxy-2-3-pentanedione  (cytosol)
Subsystem: S-adenosyl-L-methionine cycle I

1. Acetyl-CoA:1-alkyl-sn-glycero-3-phosphate 2-O-acetyltransferase, EC 2.3.1.51
   Acyl-CoA + 1-Alkyl-sn-glycero-3-phosphate → CoA + 2-Acyl-1-alkyl-sn-glycero-3-phosphate  (cytosol)
2. Plasmenylethanolamine ethanolamine phosphohydrolase, EC 3.1.4.3
   H2O + H+ + Plasmenylethanolamine → Phosphoethanolamine + 1-Alkenyl-2-acylglycerol  (cytosol)
Subsystem: Ether lipid metabolism

1. N-Acetyl-D-galactosaminyl-(N-acetylneuraminyl)-D-galactosyl-D-, EC 3.2.1.52
   H2O + GM2 → N-Acetyl-D-chondrosamine + GM3  (cytosol)
Subsystem: Glycosphingolipid biosynthesis - ganglio series

1. rxn07456, EC 6.3.5.5
   2 ATP + NH3 + H2CO3 → 2 ADP + Phosphate + H+ + Carbamoylphosphate  (cytosol)
Subsystem: UREA CYCLE

1. rxn07573, EC 1.1.1.-
   NADPH + H+ + 3-Oxostearoyl-CoA → NADP + 3-Hydroxystearoyl-CoA  (cytosol)
Subsystem: Biosynthesis of unsaturated fatty acids

1. UDP-N-acetylglucosamine:undecaprenylphosphate N-acetylglucosamine -1-phosphate transferase, EC 2.7.8.33
   UDP-N-acetylglucosamine + Undecaprenylphosphate ⇌ UMP + Undecaprenyl diphospho N-acetyl-glucosamine  (cytosol)
Subsystem: enterobacterial common antigen biosynthesis

1. 2-Oxogluterate dehydrogenase, EC 1.2.4.2, 1.8.1.4, 2.3.1.61
   NAD + CoA + 2-Oxoglutarate → NADH + CO2 + Succinyl-CoA  (cytosol)
Subsystem: superpathway of cytosolic glycolysis (plants), pyruvate dehydrogenase and TCA cycle

1. enoyl-[acyl-carrier-protein] reductase (NADH) (n-C16:0), EC 1.3.1.9
   NADH + H+ + (2E)-Hexadecenoyl-[acp] → NAD + Palmitoyl-ACP  (cytosol)
2. fatty-acyl-ACP hydrolase, EC 3.1.2.14
   H2O + Palmitoyl-ACP → H+ + Palmitate + ACP  (cytosol)
Subsystem: superpathway of fatty acid biosynthesis II (plant)

1. ketol-acid reductoisomerase (2-Acetolactate), EC 1.1.1.86
   NADPH + H+ + 2-Aceto-2-hydroxybutanoate → NADP + 2,3-Dihydroxy-3-methylvalerate  (cytosol)
Subsystem: superpathway of branched chain amino acid biosynthesis

1. Spermidine acetyltransferase, EC 2.3.1.57
   Acetyl-CoA + Spermidine → CoA + H+ + N1-Acetylspermidine  (cytosol)
Subsystem: spermine and spermidine degradation I

1. stearoyl-glycerol-3-phosphate O-acyltransferase, EC 2.3.1.15
   Glycerol-3-phosphate + strcoa → CoA + 1-octadecanoyl-sn-glycerol 3-phosphate  (cytosol)
Subsystem: superpathway of phospholipid biosynthesis I (bacteria)

1. beta-D-glucuronoside glucuronosohydrolase, EC 3.2.1.31
   H2O + Luteolin 7-O-[beta-D-glucuronosyl-(1->2)-beta-D-glucuronide]-4'-O-beta-D- glucuronide → Glucuronate + Luteolin 7-O-beta-D-diglucuronide  (cytosol)
Subsystem: Flavone and flavonol biosynthesis

1. 1,5-anhydro-D-mannitol:NADP+ oxidoreductase, EC 1.1.1.292
   NADPH + H+ + 1,5-Anhydro-D-fructose → NADP + 1,5-Anhydro-D-mannitol  (cytosol)
Subsystem: 1,5-anhydrofructose degradation

1. protein N6-(octanoyl)lysine:sulfur sulfurtransferase, EC 2.8.1.8
   2 S-Adenosyl-L-methionine + 2 S + Protein N6-(octanoyl)lysine → 2 L-Methionine + 2 5'-Deoxyadenosine + Protein N6-(lipoyl)lysine  (cytosol)
Subsystem: Lipoic acid metabolism

1. S-sulfanylglutathione:oxygen oxidoreductase, EC 1.13.11.18
   H2O + O2 + S-Sulfanylglutathione → GSH + Sulfite  (cytosol)
Subsystem: sulfide oxidation III (persulfide dioxygenase)

1. 2-dehydro-L-idonate:NADP+ 5-oxidoreductase, EC 1.1.1.274
   NADP + L-Sorbosonate ⇌ NADPH + H+ + 2,5-diketo-D-gluconate  (cytosol)
Subsystem: ketogluconate metabolism

1. dTDP-4-oxo-2,6-dideoxy-D-glucose:NADP+ 3-oxidoreductase, EC 1.1.1.-
   NADPH + H+ + dTDP-3,4-dioxo-2,6-dideoxy-D-glucose ⇌ NADP + dTDP-4-oxo-2,6-dideoxy-D-glucose  (cytosol)
Subsystem: Polyketide sugar unit biosynthesis

1. ATP synthase (four protons for one ATP) (periplasm), EC 3.6.3.14, 7.1.2.2
   ADP [cytosol] + Phosphate [cytosol] + 4 H+ [extracellularC] → H2O [cytosol] + ATP [cytosol] + 3 H+ [cytosol]
Subsystem: ATP biosynthesis

1. 4-Methyl-2-oxopentanoate:NAD+ oxidoreductase, EC 1.2.1.25
   ADP + Phosphate + Isovaleryl-CoA → ATP + CoA + Isovaleric acid  (cytosol)
Subsystem: L-leucine degradation I